KBase model GCF_000940845.1: Nicotinate and nicotinamide metabolism
Organism: Propionibacterium freudenreichii subsp. freudenreichii
10 reactions and 11 genes.
The model file names no subsystems; reactions are grouped by the subsystem or pathway that their identifiers have in BiGG, VMH, KEGG or MetaCyc, so a group may be only a fragment of its pathway.

- H2O + Nicotinamide => NH3 + Niacin in the cytosol. Nicotinamide amidohydrolase (EC 3.5.1.19, 3.5.1.4), encoded by RM25_RS00515.
- PPi + Nicotinate ribonucleotide <=> PRPP + Niacin in the cytosol. Nicotinate D-ribonucleotide:diphosphate phosphoribosyltransferase (EC 2.4.2.11), encoded by RM25_RS03530.
- H+ + PRPP + Quinolinate => CO2 + PPi + Nicotinate ribonucleotide in the cytosol. Nicotinate-nucleotide:pyrophosphate phosphoribosyltransferase (carboxylating) (EC 2.4.2.19), encoded by nadC [RM25_RS06180].
- ATP + Nicotinate ribonucleotide <=> PPi + Deamido-NAD in the cytosol. ATP:nicotinamide-nucleotide adenylyltransferase (EC 2.7.7.1, 2.7.7.18), encoded by nadD [RM25_RS03985].
- H2O + ATP + L-Glutamine + Deamido-NAD => NAD + PPi + AMP + L-Glutamate + 2 H+ in the cytosol. Deamido-NAD+:L-glutamine amido-ligase (AMP-forming) (EC 6.3.5.1), encoded by RM25_RS00555.
- ATP + NH3 + Deamido-NAD => NAD + PPi + AMP + 2 H+ in the cytosol. deamido-NAD+:ammonia ligase (AMP-forming) (EC 6.3.1.5, 6.3.5.1), encoded by RM25_RS00555.
- NAD + NADPH <=> NADH + NADP in the cytosol. NADPH:NAD+ oxidoreductase (B-specific) (EC 1.6.1.1, 1.6.1.2, 1.6.1.3), encoded by RM25_RS10005 or pntB [RM25_RS10000].
- ATP + NAD <=> NADP + ADP + H+ in the cytosol. ATP:NAD+ 2'-phosphotransferase (EC 2.7.1.23), encoded by RM25_RS06430.
- O2 + L-Aspartate => H2O2 + H+ + Iminoaspartate in the cytosol. L-aspartate:oxygen oxidoreductase (EC 1.4.3.16), encoded by RM25_RS10085 and nadB [RM25_RS06175].
- Glycerone-phosphate + Iminoaspartate => 2 H2O + Phosphate + Quinolinate in the cytosol. glycerone phosphate:iminosuccinate alkyltransferase (cyclizing) (EC 2.5.1.72), encoded by nadA [RM25_RS06170].